# Cardiolipin Biosynthesis CL(a-13:0/17:0/18:2(9Z,11Z)/22:0) (SMP0664752)

Organism: Rattus norvegicus
Category: Metabolite Pathway / Metabolic
Propagated by homology from SMP0224242

## Summary
Cardiolipin (CL) is an important component of the inner mitochondrial membrane where it constitutes about 20% of the total lipid composition. It is essential for the optimal function of numerous enzymes that are involved in mitochondrial energy metabolism (Wikipedia). Cardiolipin biosynthesis occurs mainly in the mitochondria, but there also exists an alternative synthesis route for CDP-diacylglycerol that takes place in the endoplasmic reticulum. This second route may supplement this pathway. All membrane-localized enzymes are coloured dark green in the image. First, dihydroxyacetone phosphate (or glycerone phosphate) from glycolysis is used by the cytosolic enzyme glycerol-3-phosphate dehydrogenase [NAD(+)] to synthesize sn-glycerol 3-phosphate. Second, the mitochondrial outer membrane enzyme glycerol-3-phosphate acyltransferase esterifies an acyl-group to the sn-1 position of sn-glycerol 3-phosphate to form 1-acyl-sn-glycerol 3-phosphate (lysophosphatidic acid or LPA). Third, the enzyme 1-acyl-sn-glycerol-3-phosphate acyltransferase converts LPA into phosphatidic acid (PA or 1,2-diacyl-sn-glycerol 3-phosphate) by esterifying an acyl-group to the sn-2 position of the glycerol backbone. PA is then transferred to the inner mitochondrial membrane to continue cardiolipin synthesis. Fourth, magnesium-dependent phosphatidate cytidylyltransferase catalyzes the conversion of PA into CDP-diacylglycerol. Fifth, CDP-diacylglycerol--glycerol-3-phosphate 3-phosphatidyltransferase synthesizes phosphatidylglycerophosphate (PGP). Sixth, phosphatidylglycerophosphatase and protein-tyrosine phosphatase dephosphorylates PGP to form phosphatidylglycerol (PG). Last, cardiolipin synthase catalyzes the synthesis of cardiolipin by transferring a phosphatidyl group from a second CDP-diacylglycerol to PG. It requires a divalent metal cation cofactor.

## References
PMID 15057822, PMID 22673903, PMID 15489334, PMID 15632090